AGORA2 Roseburia intestinalis XB6B4: Fatty acid oxidation
Organism: Roseburia intestinalis XB6B4
3 reactions and 3 genes.

1. Acetyl Coenzyme A Acp Transacylase, EC 2.3.1.38
   acyl carrier protein + Acetyl-CoA <-> Acetyl-ACP + CoA  (cytosol)
   Genes: RO1_41850 and RO1_41820

2. Palmitoyl Coenzyme A Hydrolase, EC 3.1.2.2
   H2O + gamma-linolenoyl-CoA(4-) -> CoA + H+ + gamma-linolenate  (cytosol)

3. Malonyl Coenzyme A-Acp Transacylase, EC 2.3.1.85
   acyl carrier protein + Malonyl-CoA <-> CoA + Malonyl-[acyl-carrier protein]  (cytosol)
   Genes: RO1_41800